A KEGG organism pathway
Organism: Azospirillum argentinense (Prokaryotes > Bacteria > Alphaproteobacteria > Azospirillum)
Derived from the reference map by orthology, which does not show that the pathway is active here.

## Reactions
  2-Hydroxymuconate <=> gamma-Oxalocrotonate (R03966, EC 5.3.2.6). Catalysed by 4-oxalocrotonate tautomerase: D3093_20905.
  Acetaldehyde => Acetyl-CoA. Acetaldehyde + CoA + NAD+ <=> Acetyl-CoA + NADH + H+ (R00228, EC 1.2.1.10). Catalysed by acetaldehyde dehydrogenase / alcohol dehydrogenase: D3093_28850.
  2-Hydroxy-5-methyl-cis,cis-muconate <=> 2-Oxo-5-methyl-cis-muconate (R05389, EC 5.3.2.6). Catalysed by 4-oxalocrotonate tautomerase: D3093_20905.
  trans-Cinnamate => cis-3-(3-Carboxyethenyl)-3,5-cyclohexadiene-1,2-diol. trans-Cinnamate + Oxygen + NADH + H+ <=> cis-3-(3-Carboxyethenyl)-3,5-cyclohexadiene-1,2-diol + NAD+ (R06783, EC 1.14.12.19). Catalysed by 3-phenylpropionate/trans-cinnamate dioxygenase ferredoxin reductase component: D3093_31940.
  2-Hydroxy-5-carboxymethylmuconate semialdehyde => 5-Carboxymethyl-2-hydroxymuconate. 2-Hydroxy-5-carboxymethylmuconate semialdehyde + NAD+ + H2O <=> 5-Carboxymethyl-2-hydroxymuconate + NADH + H+ (R04418, EC 1.1.1.312). Catalysed by 2-hydroxy-4-carboxymuconate semialdehyde hemiacetal dehydrogenase: D3093_31905.
  2-Oxo-2,3-dihydrofuran-5-acetate => 3-Oxoadipate. 2-Oxo-2,3-dihydrofuran-5-acetate + H2O <=> 3-Oxoadipate (R02991, EC 3.1.1.24). Catalysed by 3-oxoadipate enol-lactonase: D3093_29595.
  3,4-Dihydroxybenzoate => 3-Carboxy-cis,cis-muconate. 3,4-Dihydroxybenzoate + Oxygen <=> 3-Carboxy-cis,cis-muconate (R01631, EC 1.13.11.3). Catalysed by protocatechuate 3,4-dioxygenase, beta subunit: D3093_33285.
  3-Carboxy-cis,cis-muconate => 2-Carboxy-2,5-dihydro-5-oxofuran-2-acetate. 2-Carboxy-2,5-dihydro-5-oxofuran-2-acetate <=> 3-Carboxy-cis,cis-muconate (R03307, EC 5.5.1.2). Catalysed by 3-carboxy-cis,cis-muconate cycloisomerase: pcaB (D3093_19935).
  2-Carboxy-2,5-dihydro-5-oxofuran-2-acetate => 2-Oxo-2,3-dihydrofuran-5-acetate. 2-Carboxy-2,5-dihydro-5-oxofuran-2-acetate <=> 2-Oxo-2,3-dihydrofuran-5-acetate + CO2 (R03470, EC 4.1.1.44). Catalysed by 4-carboxymuconolactone decarboxylase: D3093_13955, D3093_22195.
  2-Hydroxy-5-carboxymethylmuconate semialdehyde => 5-Carboxymethyl-2-hydroxymuconate. 2-Hydroxy-5-carboxymethylmuconate semialdehyde + NADP+ + H2O <=> 5-Carboxymethyl-2-hydroxymuconate + NADPH + H+ (R04419, EC 1.1.1.312). Catalysed by 2-hydroxy-4-carboxymuconate semialdehyde hemiacetal dehydrogenase: D3093_31905.
  Phenol => 4-Hydroxybenzoate. 4-Hydroxybenzoate <=> Phenol + CO2 (R01238, EC 4.1.1.61). Catalysed by flavin prenyltransferase: D3093_00110.
  epsilon-Caprolactone => 6-Hydroxyhexanoic acid. epsilon-Caprolactone + H2O <=> 6-Hydroxyhexanoic acid (R03751, EC 3.1.1.83). Catalysed by epsilon-lactone hydrolase: D3093_25890.
  2-Chloromaleylacetate => 2-Maleylacetate. 2-Chloromaleylacetate + NADH <=> 2-Maleylacetate + NAD+ + Cl- (R05355, EC 1.3.1.32). Catalysed by maleylacetate reductase: D3093_31100.
  (4R,7R)-4-Isopropenyl-7-methyl-2-oxo-oxepanone => (3R)-6-Hydroxy-3-isopropenyl-heptanoate. (4R,7R)-4-Isopropenyl-7-methyl-2-oxo-oxepanone + H2O <=> (3R)-6-Hydroxy-3-isopropenyl-heptanoate (R06390, EC 3.1.1.83). Catalysed by epsilon-lactone hydrolase: D3093_25890.
  Phenylpropanoate => cis-3-(Carboxy-ethyl)-3,5-cyclo-hexadiene-1,2-diol. Phenylpropanoate + Oxygen + NADH + H+ <=> cis-3-(Carboxy-ethyl)-3,5-cyclo-hexadiene-1,2-diol + NAD+ (R06782, EC 1.14.12.19). Catalysed by 3-phenylpropionate/trans-cinnamate dioxygenase ferredoxin reductase component: D3093_31940.
  1-Hydroxymethylnaphthalene => 1-Naphthaldehyde. 1-Hydroxymethylnaphthalene + NAD+ <=> 1-Naphthaldehyde + NADH + H+ (R06917, EC 1.1.1.1). Catalysed by S-(hydroxymethyl)glutathione dehydrogenase / alcohol dehydrogenase: D3093_18425; acetaldehyde dehydrogenase / alcohol dehydrogenase: D3093_28850.
  (2-Naphthyl)methanol => 2-Naphthaldehyde. (2-Naphthyl)methanol + NAD+ <=> 2-Naphthaldehyde + NADH + H+ (R06927, EC 1.1.1.1). Catalysed by S-(hydroxymethyl)glutathione dehydrogenase / alcohol dehydrogenase: D3093_18425; acetaldehyde dehydrogenase / alcohol dehydrogenase: D3093_28850.
  2-Bromomaleylacetate => 2-Maleylacetate. 2-Bromomaleylacetate + NADH + H+ <=> 2-Maleylacetate + NAD+ + Bromide (R07781, EC 1.3.1.32). Catalysed by maleylacetate reductase: D3093_31100.

The pathway described above: Degradation of aromatic compounds - Azospirillum argentinense
KEGG pathway aare01220
Class: Pathway map

Microorganisms are known to be capable of degrading diverse chemical substances including man-made chemicals in the environment that are mostly aromatic compounds. This diagram illustrates combination patterns of reaction modules for biodegradation of aromatic compounds, consisting of three main types of ring dihydroxylation modules, followed by meta- or ortho-cleavage modules, together with an optional preprocessing module for converting methyl group to carboxyl group on the aromatic ring.
